Pathway: Tryptophan metabolism - Neisseria meningitidis M04-240196 (serogroup B)
KEGG pathway nmq00380
Organism: Neisseria meningitidis M04-240196 (serogroup B) (Prokaryotes > Bacteria > Betaproteobacteria > Neisseria)
The steps and any description are KEGG's general ones. This genome's genes are matched to them by orthology.
Class: Metabolism > Amino acid metabolism

Reactions:
* 3-Hydroxyanthranilate => Cinnavalininate. 2 3-Hydroxyanthranilate + 4 Oxygen <=> Cinnavalininate + 2 Superoxide + 2 Hydrogen peroxide + 2 H+ (R02670, EC 1.11.1.6). Catalysed by catalase: katA (NMBM04240196_0225).
* 2-Oxoadipate => Glutaryl-CoA. 2-Oxoadipate + CoA + NAD+ <=> Glutaryl-CoA + CO2 + NADH + H+ (R01933, EC 1.2.1.-). Catalysed by dihydrolipoyl dehydrogenase: NMBM04240196_0863, NMBM04240196_1205, NMBM04240196_1214; 2-oxoglutarate dehydrogenase E2 component (dihydrolipoamide succinyltransferase): sucB (NMBM04240196_1206).
